One subsystem of Model Exported from COBRA Toolbox (emilpaulitz/PCM), a genome-scale metabolic model of Arabidopsis thaliana: 4 reactions and 12 genes.

reaction | equation | compartment | EC | gene rule | PMID
uroporphyrinogen III decarboxylase d0 | 4 H+, proton + Uroporphyrinogen_III => 4 CO2, carbon dioxide + Coproporphyrinogen_III | chloroplast | 4.1.1.37 | HHK36_016044 or HHK36_027611 | -
coproporphyrinogen III oxidase d0 | O2, oxygen + 2 H+, proton + Coproporphyrinogen_III => 2 H2O, water + 2 CO2, carbon dioxide + Protoporphyrinogen_IX | chloroplast | 1.3.3.3 | HHK36_000605 or HHK36_023150 or lcl_JABCRI010000001.1_prot_KAF8412637.1_590 | -
protoporphyrinogen-IX:oxygen oxidoreductase | 3 O2, oxygen + Protoporphyrinogen_IX => 3 Hydrogen peroxide + Protoporphyrin | chloroplast | 1.3.3.4 | HHK36_012135 | -
magnesium-protoporphyrin IX monomethyl ester (oxidative) cyclase | NADPH + O2, oxygen + H+, proton + 13(1)-Hydroxy-magnesium-protoporphyrin IX 13-monomethyl ester => 2 H2O, water + NADP+ + 13(1)-Oxo-magnesium-protoporphyrin IX 13-monomethyl ester | chloroplast | 1.14.13.81 | HHK36_017103 or HHK36_017107 or HHK36_017901 or lcl_JABCRI010000011.1_prot_KAF8398177.1_1100 or lcl_JABCRI010000011.1_prot_KAF8398181.1_1104 or lcl_JABCRI010000012.1_prot_KAF8396286.1_334 | -

Genes: HHK36_012135, HHK36_016044, HHK36_027611, HHK36_000605, HHK36_023150, lcl_JABCRI010000001.1_prot_KAF8412637.1_590, HHK36_017103, HHK36_017107, HHK36_017901, lcl_JABCRI010000011.1_prot_KAF8398177.1_1100, lcl_JABCRI010000011.1_prot_KAF8398181.1_1104, lcl_JABCRI010000012.1_prot_KAF8396286.1_334

Subsystem: MetaCyc:3,8-divinyl-chlorophyllide a biosynthesis I (aerobic, light-dependent)